One subsystem of AGORA2 Acinetobacter baumannii OIFC180, a genome-scale metabolic model of Acinetobacter baumannii OIFC180, version 2.01: 16 reactions and 14 genes.

- ATP + 2-deoxy-D-ribose => 2-deoxy-D-ribose 5-phosphate(2-) + ADP + H+ in the cytosol. Deoxyribokinase (EC 2.7.1.15), encoded by ACIN5180_RS15280. Rhea 30874; KEGG R02750; MetaNetX MNXR97781.
- Sedoheptulose 1,7-bisphosphate <=> Dihydroxyacetone phosphate + D-Erythrose 4-phosphate in the cytosol. Sedoheptulose 1,7-bisphosphate D-glyceraldehyde-3-phosphate-lyase (EC 4.1.2.13), encoded by ACIN5180_RS14005. MetaNetX MNXR2186.
- Glyceraldehyde 3-phosphate + Sedoheptulose 7-phosphate <=> D-Erythrose 4-phosphate + D-Fructose 6-phosphate in the cytosol. Transaldolase (EC 2.2.1.2), encoded by 903903.3.2233_41.peg. KEGG R01827; MetaNetX MNXR104715.
- D-Erythrose 4-phosphate + D-xylulose 5-phosphate(2-) <=> D-Fructose 6-phosphate + Glyceraldehyde 3-phosphate in the cytosol. Transketolase (EC 2.2.1.1), encoded by 903903.3.1822_42.peg or 903903.3.3361_43.peg or 903903.3.3362_44.peg. KEGG R01830; MetaNetX MNXR104869.
- 2-Dehydro-3-deoxy-D-gluconate 6-phosphate <=> Glyceraldehyde 3-phosphate + Pyruvate in the cytosol. 2-dehydro-3-deoxy-D-gluconate-6-phosphate (EC 4.1.2.14), encoded by 903903.3.2926_1.peg. MetaNetX MNXR55318.
- alpha-D-Ribose 5-phosphate + D-xylulose 5-phosphate(2-) <=> Glyceraldehyde 3-phosphate + Sedoheptulose 7-phosphate in the cytosol. Transketolase (EC 2.2.1.1), encoded by 903903.3.1822_42.peg or 903903.3.3361_43.peg or 903903.3.3362_44.peg. MetaNetX MNXR104868.
- D-glucose [periplasm] + H2O [periplasm] + Ubiquinone-8 [cytosol] => D-gluconate [periplasm] + H+ [periplasm] + Ubiquinol-8 [cytosol]. Glucose dehydrogenase (ubiquinone-8 as acceptor), periplasmatic, no gene assigned.
- ATP + D-gluconate => 6-Phospho-D-gluconate + ADP + H+ in the cytosol. gluconokinase (EC 2.7.1.12), encoded by ACIN5180_RS19420. Rhea 19436; KEGG R01737; MetaNetX MNXR100390.
- 6-Phospho-D-gluconate => 2-Dehydro-3-deoxy-D-gluconate 6-phosphate + H2O in the cytosol. 6-phosphogluconate dehydratase (EC 4.2.1.12), encoded by 903903.3.2927_2.peg. MetaNetX MNXR1874.
- beta D-glucose + Menaquinone 8 <=> Gluconolactone + Menaquinol 8 in the cytosol. beta-D-Glucose:quinone 1-oxoreductase (menaquinone), encoded by 903903.3.1302_17.peg.
- beta D-glucose + Ubiquinone-8 => Gluconolactone + Ubiquinol-8 in the cytosol. beta-D-Glucose:quinone 1-oxoreductase (ubiquinone), irreversible, encoded by 903903.3.1302_17.peg.
- alpha-D-Ribose 1-phosphate <=> alpha-D-Ribose 5-phosphate in the cytosol. Phosphopentomutase (EC 5.4.2.-, 5.4.2.2, 5.4.2.7), no gene assigned. MetaNetX MNXR103115.
- ATP + alpha-D-Ribose 5-phosphate <=> AMP + H+ + 5-Phospho-alpha-D-ribose 1-diphosphate in the cytosol. Phosphoribosylpyrophosphate Synthetase (EC 2.7.6.1), encoded by ACIN5180_RS07625 or ACIN5180_RS17355. MetaNetX MNXR103215.
- alpha-D-Ribose 5-phosphate <=> D-ribulose 5-phosphate(2-) in the cytosol. Ribose-5-Phosphate Isomerase (EC 5.3.1.6), encoded by 903903.3.2052_39.peg. MetaNetX MNXR104084.
- D-ribulose 5-phosphate(2-) <=> D-xylulose 5-phosphate(2-) in the cytosol. Ribulose 5-Phosphate 3-Epimerase (EC 5.1.3.1), encoded by ACIN5180_RS06925. KEGG R01529; MetaNetX MNXR104083.
- ATP + D-ribose => ADP + H+ + alpha-D-Ribose 5-phosphate in the cytosol. Ribokinase (EC 2.7.1.15), encoded by ACIN5180_RS15280. MetaNetX MNXR103431.

Subsystem: Pentose phosphate pathway